Nicotinate and nicotinamide metabolism in Capnocytophaga canimorsus
Subsystem of 28188.26 (emmamglass/PATHGENN), a genome-scale metabolic model of Capnocytophaga canimorsus. It holds 14 reactions and 15 genes.
The model file names no subsystems; reactions are grouped by the subsystem or pathway that their identifiers have in BiGG, VMH, KEGG or MetaCyc, so a group may be only a fragment of its pathway.
The model names genes by KEGG entries, such as csto:CGC58_10520. These are probably homologs, not this organism's own genes.

reaction | equation | compartment | EC | gene rule | PMID
NAD diphosphatase | H2O + NAD => Nicotinamide ribonucleotide + AMP + 2 H+ | cytosol | 3.6.1.22, 3.6.1.9 | csto:CGC58_10520 | -
Nicotinamide ribonucleotide phosphohydrolase | H2O + Nicotinamide ribonucleotide <=> Phosphate + N-Ribosylnicotinamide | cytosol | 3.1.3.5 | aio:EXH44_09750 or hpaa:E5Q53_03080 or ccm:Ccan_10790 or ori:Q785_02475 or ccm:Ccan_11810 | -
N-Ribosylnicotinamide:orthophosphate ribosyltransferase | N-Ribosylnicotinamide + Phosphate <=> Nicotinamide + H+ + Ribose 1-phosphate | cytosol | 2.4.2.1 | ccm:Ccan_20750 | -
Nicotinamidase | H2O + Nicotinamide <=> NH3 + Niacin | cytosol | 3.5.1.19, 3.5.1.4 | ccm:Ccan_05290 | -
Nicotinate D-ribonucleoside:orthophosphate ribosyltransferase | Nicotinate D-ribonucleoside + Phosphate <=> Niacin + H+ + Ribose 1-phosphate | cytosol | 2.4.2.1 | ccm:Ccan_20750 | -
Nicotinate Phosphoribosyltransferase | PPi + Nicotinate ribonucleotide <=> PRPP + Niacin | cytosol | 2.4.2.11 | ccm:Ccan_19960 | -
ATP:N-ribosylnicotinamide 5'-phosphotransferase | ATP + N-Ribosylnicotinamide <=> ADP + H+ + Nicotinamide ribonucleotide | cytosol | 2.7.1.22 | pola:BXQ17_08550 | -
Atp:Nicotinamide-Nucleotide Adenylyltransferase, Nucleus | ATP + Nicotinamide ribonucleotide <=> NAD + PPi | cytosol | 2.7.7.1, 2.7.7.18 | ccm:Ccan_04350 or vbc:C5Q97_19795 or pola:BXQ17_08550 | -
Quinolinate Synthase | Iminoaspartate + Glycerone-phosphate => Quinolinate + 2 H2O + Phosphate + H+ | cytosol | 2.5.1.72 | saga:M5M_19155 | -
Rxnbwi-19.X | ATP + NAD <=> NADP + ADP + H+ | cytosol | 2.7.1.23 | ccm:Ccan_17950 | -
Deamino-NAD+ nucleotidohydrolase | Deamido-NAD + H2O <=> Nicotinate ribonucleotide + AMP + 2 H+ | cytosol | 3.6.1.22, 3.6.1.9 | csto:CGC58_10520 | -
Nicotinate D-ribonucleotide phosphohydrolase | H2O + Nicotinate ribonucleotide => Phosphate + Nicotinate D-ribonucleoside | cytosol | 3.1.3.5 | aio:EXH44_09750 or hpaa:E5Q53_03080 or ccm:Ccan_10790 or ori:Q785_02475 or ccm:Ccan_11810 | -
Atp:Nicotinamide-Nucleotide Adenylyltransferase, Nucleus | ATP + Nicotinate ribonucleotide => PPi + Deamido-NAD | cytosol | 2.7.7.1, 2.7.7.18 | ccm:Ccan_04350 or vbc:C5Q97_19795 or pola:BXQ17_08550 | -
Nad(+) Synthetase | ATP + NH3 + Deamido-NAD => NAD + PPi + AMP + 2 H+ | cytosol | 6.3.1.5, 6.3.5.1 | ccm:Ccan_22840 | -